One subsystem of Lactobacillus rhamnosus strain Lrh34 (Tjmoutinho/Lactobacillus), a genome-scale metabolic model of Lacticaseibacillus rhamnosus: 8 reactions and 6 genes.
The model file names no subsystems; reactions are grouped by the subsystem or pathway that their identifiers have in BiGG, VMH, KEGG or MetaCyc, so a group may be only a fragment of its pathway.

1. Acetyl-L,L-diaminopimelate aminotransferase, EC 2.6.1.-
   2-Oxoglutarate + N-acetyl-LL-2,6-diaminopimelate <=> L-Glutamate + L-2-Acetamido-6-oxopimelate  (cytosol)
   Genes: 47715_._151_._peg_._2478 or 47715_._151_._peg_._2681

2. Acetyl-CoA:L-2,3,4,5-tetrahydrodipicolinate N2-acetyltransferase, EC 2.3.1.89
   H2O + Acetyl-CoA + tetrahydrodipicolinate <=> CoA + L-2-Acetamido-6-oxopimelate  (cytosol)
   Genes: 47715_._151_._peg_._231

3. N6-Acetyl-LL-2,6-diaminoheptanedioate amidohydrolase, EC 3.5.1.47
   H2O + N-acetyl-LL-2,6-diaminopimelate <=> Acetate + LL-2,6-Diaminopimelate  (cytosol)
   Genes: 47715_._151_._peg_._232

4. LL-2,6-Diaminoheptanedioate 2-epimerase, EC 5.1.1.7
   LL-2,6-Diaminopimelate <=> meso-2,6-Diaminopimelate  (cytosol)
   Genes: 47715_._151_._peg_._227

5. meso-2,6-diaminoheptanedioate carboxy-lyase (L-lysine-forming), EC 4.1.1.20
   H+ + meso-2,6-Diaminopimelate <=> CO2 + L-Lysine  (cytosol)
   Genes: 47715_._151_._peg_._230

6. UDP-N-acetylmuramoyl-L-alanyl-D-glutamate:(L)-meso-2,6-diaminoheptanedioate gamma-ligase (ADP-forming), EC 6.3.2.13
   ATP + meso-2,6-Diaminopimelate + UDP-N-acetylmuramoyl-L-alanyl-D-glutamate => ADP + Phosphate + H+ + UDP-N-acetylmuramoyl-L-alanyl-D-gamma-glutamyl-meso-2-6-diaminopimelate  (cytosol)

7. UDP-N-acetylmuramoyl-L-alanyl-D-glutamyl-meso-2,6-diaminoheptanedioate:D-alanyl-D-alanine ligase(ADP-forming), EC 6.3.2.10, 6.3.2.15
   ATP + Ala-Ala + UDP-N-acetylmuramoyl-L-alanyl-D-gamma-glutamyl-meso-2-6-diaminopimelate => ADP + Phosphate + H+ + UDP-N-acetylmuramoyl-L-alanyl-D-glutamyl-6-carboxy-L-lysyl-D-alanyl- D-alanine  (cytosol)

8. rxn03012, EC 3.5.99.-
   L-2-Amino-6-oxopimelate => H2O + H+ + tetrahydrodipicolinate  (cytosol)

Genes: 47715_._151_._peg_._2478, 47715_._151_._peg_._2681, 47715_._151_._peg_._231, 47715_._151_._peg_._227, 47715_._151_._peg_._232, 47715_._151_._peg_._230

Subsystem: Lysine biosynthesis